2020948.0 (lanl/friendlyNets): molybdenum cofactor biosynthesis
Organism: Romboutsia maritimum
4 reactions and 5 genes.
The model file names no subsystems; reactions are grouped by the subsystem or pathway that their identifiers have in BiGG, VMH, KEGG or MetaCyc, so a group may be only a fragment of its pathway.

- A(H2) + S-Adenosyl-L-methionine + GTP <=> 5'-Deoxyadenosine + an oxidized electron carrier + (8S)-3',8-cyclo-7,8-dihydroguanosine 5'-triphosphate + L-Methionine + H+ in the cytosol. rxn45425_c0 (EC 4.1.99.22), encoded by WP_095406236.1.
- H2O + (8S)-3',8-cyclo-7,8-dihydroguanosine 5'-triphosphate <=> 8-amino-2,12,12-trihydroxy-4,4a,5a,6,9,10,11,11a,12,12a-decahydro-[1,3,2]dioxaphosphinino[4',5':5,6]pyrano[3,2-g]pteridine 2-oxide + PPi in the cytosol. rxn45996_c0 (EC 4.6.1.17), encoded by WP_095406237.1.
- Molybdopterin + ATP <=> PPi + 5'-O-{[({[(5aR,8R,9aR)-2-amino-4-oxo-6-sulfanyl-7-sulfido-3,5,5a,8,9a,10-hexahydro-4H-pyrano[3,2-g]pteridin-8-yl]methoxy}phosphinato)oxy]phosphinato}adenosine in the cytosol. ATP:molybdopterin adenylyltransferase (EC 2.7.7.75), encoded by WP_095406235.1.
- Molybdate + 5'-O-{[({[(5aR,8R,9aR)-2-amino-4-oxo-6-sulfanyl-7-sulfido-3,5,5a,8,9a,10-hexahydro-4H-pyrano[3,2-g]pteridin-8-yl]methoxy}phosphinato)oxy]phosphinato}adenosine + H+ => Mo-molybdopterin + H2O + AMP in the cytosol. adenylyl-molybdopterin:molybdate molybdate transferase (AMP-forming) (EC 2.10.1.1), encoded by WP_243445024.1 or WP_095406633.1.

Genes: WP_095406236.1, WP_095406237.1, WP_243445024.1, WP_095406633.1, WP_095406235.1